Reactions with no subsystem in Homo sapiens (part 74 of 112)
Subsystem of Male whole body metabolic reconstruction, Harvey. (Digital-Metabolic-Twin-Centre/gpuGEM), a genome-scale metabolic model of Homo sapiens. It holds 29188 reactions and 1280 genes.

- Urinarybladder_T_antigen + Urinarybladder_uacgam => Urinarybladder_h + Urinarybladder_udp + Urinarybladder_core2 in the Golgi apparatus. Urinarybladder_CORE2GTg, encoded by GCNT3 or GCNT1 or GCNT4.
- Urinarybladder_core2 + Urinarybladder_cmpacna => Urinarybladder_h + Urinarybladder_cmp + Urinarybladder_ksii_core2_pre1 in the Golgi apparatus. Urinarybladder_S23T2g, encoded by ST3GAL4 or ST3GAL1 or ST3GAL2 or ST3GAL1.
- Urinarybladder_udpgal + Urinarybladder_ksii_core2_pre1 => Urinarybladder_h + Urinarybladder_udp + Urinarybladder_ksii_core2_pre2 in the Golgi apparatus. Urinarybladder_G14T2g, encoded by B4GALT3 or B4GALT1 or B4GALT2 or B4GALT2 or B4GALT5.
- Urinarybladder_uacgam + Urinarybladder_ksii_core2_pre2 => Urinarybladder_h + Urinarybladder_udp + Urinarybladder_ksii_core2_pre3 in the Golgi apparatus. Urinarybladder_AG13T1g, encoded by B4GAT1 or B3GNT2 or B3GNT7 or B3GNT8 or B3GNT8 or QTGAL or B3GNT3 or B3GNT2 or B3GNT4.
- Urinarybladder_udpgal + Urinarybladder_ksii_core2_pre3 => Urinarybladder_h + Urinarybladder_udp + Urinarybladder_ksii_core2_pre4 in the Golgi apparatus. Urinarybladder_G14T3g, encoded by B4GALT3 or B4GALT1 or B4GALT2 or B4GALT2 or B4GALT5.
- Urinarybladder_uacgam + Urinarybladder_ksii_core2_pre4 => Urinarybladder_h + Urinarybladder_udp + Urinarybladder_ksii_core2_pre5 in the Golgi apparatus. Urinarybladder_AG13T2g, encoded by B3GNT4 or B3GNT8 or B4GAT1 or QTGAL or B3GNT8 or B3GNT7 or B3GNT3 or B3GNT2 or B3GNT2.
- Urinarybladder_ksii_core2_pre5 + Urinarybladder_paps => Urinarybladder_h + Urinarybladder_ksii_core2_pre6 + Urinarybladder_pap in the Golgi apparatus. Urinarybladder_S6T1g, encoded by CHST5 or CHST2 or CHST5 or CHST4 or CHST6.
- Urinarybladder_udpgal + Urinarybladder_ksii_core2_pre6 => Urinarybladder_h + Urinarybladder_udp + Urinarybladder_ksii_core2_pre7 in the Golgi apparatus. Urinarybladder_G14T4g, encoded by B4GALT3 or B4GALT1 or B4GALT2 or B4GALT2 or B4GALT5.
- Urinarybladder_uacgam + Urinarybladder_ksii_core2_pre7 => Urinarybladder_h + Urinarybladder_udp + Urinarybladder_ksii_core2_pre8 in the Golgi apparatus. Urinarybladder_AG13T3g, encoded by B3GNT3 or B4GAT1 or B3GNT8 or B3GNT2 or B3GNT4 or B3GNT8 or B3GNT2 or B3GNT7 or QTGAL.
- Urinarybladder_ksii_core2_pre8 + Urinarybladder_paps => Urinarybladder_h + Urinarybladder_ksii_core2_pre9 + Urinarybladder_pap in the Golgi apparatus. Urinarybladder_S6T2g, encoded by CHST5 or CHST2 or CHST5 or CHST4 or CHST6.
- Urinarybladder_udpgal + Urinarybladder_ksii_core2_pre9 => Urinarybladder_h + Urinarybladder_udp + Urinarybladder_ksii_core2_pre10 in the Golgi apparatus. Urinarybladder_G14T5g, encoded by B4GALT5 or B4GALT1 or B4GALT2 or B4GALT2 or B4GALT3.
- Urinarybladder_ksii_core2_pre10 + Urinarybladder_paps => Urinarybladder_h + Urinarybladder_pap + Urinarybladder_ksii_core2 in the Golgi apparatus. Urinarybladder_S6T3g, encoded by CHST1 or CHST3.
- Urinarybladder_uacgam + Urinarybladder_core2 => Urinarybladder_h + Urinarybladder_udp + Urinarybladder_gncore2 in the Golgi apparatus. Urinarybladder_A4GNT2g, encoded by A4GNT.
- Urinarybladder_T_antigen + Urinarybladder_cmpacna => Urinarybladder_h + Urinarybladder_cmp + Urinarybladder_sT_antigen in the Golgi apparatus. Urinarybladder_S23Tg, encoded by ST3GAL1 or ST3GAL1.
- Urinarybladder_cmpacna + Urinarybladder_sT_antigen => Urinarybladder_h + Urinarybladder_cmp + Urinarybladder_dsT_antigen in the Golgi apparatus. Urinarybladder_NS26T2g, encoded by ST6GALNAC1.
- Urinarybladder_cmpacna + Urinarybladder_Tn_antigen => Urinarybladder_h + Urinarybladder_cmp + Urinarybladder_sTn_antigen in the Golgi apparatus. Urinarybladder_NS26Tg, encoded by ST6GALNAC1.
- Urinarybladder_udpgal + Urinarybladder_xser => Urinarybladder_h + Urinarybladder_udp + Urinarybladder_lxser in the Golgi apparatus. Urinarybladder_GALTg, encoded by B4GALT7.
- Urinarybladder_udpgal + Urinarybladder_lxser => Urinarybladder_h + Urinarybladder_udp + Urinarybladder_l2xser in the Golgi apparatus. Urinarybladder_GALT2g, encoded by B3GALT6.
- Urinarybladder_l2xser + Urinarybladder_udpglcur => Urinarybladder_h + Urinarybladder_udp + Urinarybladder_cs_hs_linkage in the Golgi apparatus. Urinarybladder_GLCATg, encoded by B3GAT1 or B3GAT2 or B3GAT1 or B3GAT3.
- Urinarybladder_udpacgal + Urinarybladder_cs_hs_linkage => Urinarybladder_h + Urinarybladder_udp + Urinarybladder_cs_pre in the Golgi apparatus. Urinarybladder_GALNACT1g, encoded by CSGALNACT1 or CSGALNACT2.
- 2 Urinarybladder_paps + Urinarybladder_cs_pre => 2 Urinarybladder_h + 2 Urinarybladder_pap + Urinarybladder_cs_a_b_e_pre1 in the Golgi apparatus. Urinarybladder_S4T1g, encoded by CHST14 or CHST11 or CHST13 or CHST12.
- Urinarybladder_cs_a_b_e_pre1 + Urinarybladder_udpglcur => Urinarybladder_h + Urinarybladder_udp + Urinarybladder_cs_a_b_pre2 in the Golgi apparatus. Urinarybladder_GLCAT2g, encoded by CHPF2 or (CHPF and CHSY1) or CHSY3.
- Urinarybladder_uacgam + Urinarybladder_cs_a_b_pre2 => Urinarybladder_h + Urinarybladder_udp + Urinarybladder_cs_a_b_pre3 in the Golgi apparatus. Urinarybladder_GALNACT2g, encoded by (CHPF and CHSY1) or CHSY3 or CSGALNACT2 or CSGALNACT1.
- Urinarybladder_cs_a_b_pre3 => Urinarybladder_cs_b_pre4 in the Golgi apparatus. Urinarybladder_GLCAE1g, no gene assigned.
- Urinarybladder_paps + Urinarybladder_cs_b_pre4 => Urinarybladder_h + Urinarybladder_pap + Urinarybladder_cs_b_pre5 in the Golgi apparatus. Urinarybladder_S4T6g, encoded by CHST13 or CHST14 or CHST11 or CHST12.
- Urinarybladder_paps + Urinarybladder_cs_b_pre5 => Urinarybladder_h + Urinarybladder_cspg_b + Urinarybladder_pap in the Golgi apparatus. Urinarybladder_S2T3g, encoded by UST.
- 2 Urinarybladder_paps + Urinarybladder_cs_a_b_e_pre1 => 2 Urinarybladder_h + 2 Urinarybladder_pap + Urinarybladder_cs_e_pre2 in the Golgi apparatus. Urinarybladder_S6T22g, encoded by CHST7.
- Urinarybladder_udpglcur + Urinarybladder_cs_e_pre2 => Urinarybladder_h + Urinarybladder_udp + Urinarybladder_cs_e_pre3 in the Golgi apparatus. Urinarybladder_GLCAT5g, encoded by CHPF2 or (CHPF and CHSY1) or CHSY3.
- Urinarybladder_uacgam + Urinarybladder_cs_e_pre3 => Urinarybladder_h + Urinarybladder_udp + Urinarybladder_cs_e_pre4 in the Golgi apparatus. Urinarybladder_GALNACT5g, encoded by (CHPF and CHSY1) or CHSY3 or CSGALNACT2 or CSGALNACT1.
- Urinarybladder_paps + Urinarybladder_cs_e_pre4 => Urinarybladder_h + Urinarybladder_pap + Urinarybladder_cs_e_pre5a in the Golgi apparatus. Urinarybladder_S4T3g, encoded by CHST14 or CHST11 or CHST13 or CHST12.
- Urinarybladder_paps + Urinarybladder_cs_e_pre5a => Urinarybladder_h + Urinarybladder_cspg_e + Urinarybladder_pap in the Golgi apparatus. Urinarybladder_S6T23g, encoded by CHST7.
- 2 Urinarybladder_paps + Urinarybladder_cs_pre => 2 Urinarybladder_h + 2 Urinarybladder_pap + Urinarybladder_cs_c_d_e_pre1 in the Golgi apparatus. Urinarybladder_S6T19g, encoded by CHST3 or CHST7.
- Urinarybladder_paps + Urinarybladder_cs_c_d_e_pre1 => Urinarybladder_h + Urinarybladder_pap + Urinarybladder_cs_d_pre2 in the Golgi apparatus. Urinarybladder_S2T1g, encoded by UST.
- Urinarybladder_udpglcur + Urinarybladder_cs_d_pre2 => Urinarybladder_h + Urinarybladder_udp + Urinarybladder_cs_d_pre3 in the Golgi apparatus. Urinarybladder_GLCAT4g, encoded by CHPF2 or (CHPF and CHSY1) or CHSY3.
- Urinarybladder_uacgam + Urinarybladder_cs_d_pre3 => Urinarybladder_h + Urinarybladder_udp + Urinarybladder_cs_d_pre4 in the Golgi apparatus. Urinarybladder_GALNACT4g, encoded by (CHPF and CHSY1) or CHSY3 or CSGALNACT2 or CSGALNACT1.
- Urinarybladder_paps + Urinarybladder_cs_d_pre4 => Urinarybladder_h + Urinarybladder_pap + Urinarybladder_cs_d_pre5 in the Golgi apparatus. Urinarybladder_S6T21g, encoded by CHST3 or CHST7.
- Urinarybladder_paps + Urinarybladder_cs_d_pre5 => Urinarybladder_h + Urinarybladder_cspg_d + Urinarybladder_pap in the Golgi apparatus. Urinarybladder_S2T2g, encoded by UST.
- Urinarybladder_uacgam + Urinarybladder_cs_hs_linkage => Urinarybladder_h + Urinarybladder_udp + Urinarybladder_hs_pre1 in the Golgi apparatus. Urinarybladder_GLCNACT1g, encoded by EXTL3 or EXTL2.
- Urinarybladder_udpglcur + Urinarybladder_hs_pre1 => Urinarybladder_h + Urinarybladder_udp + Urinarybladder_hs_pre2 in the Golgi apparatus. Urinarybladder_GLCAT6g, encoded by (EXT1 and EXT2) or (EXT1 and EXT2).
- Urinarybladder_uacgam + Urinarybladder_hs_pre2 => Urinarybladder_h + Urinarybladder_udp + Urinarybladder_hs_pre3 in the Golgi apparatus. Urinarybladder_GLCNACT2g, encoded by (EXT1 and EXT2) or EXTL3 or (EXT1 and EXT2) or EXTL1.
- Urinarybladder_udpglcur + Urinarybladder_hs_pre3 => Urinarybladder_h + Urinarybladder_udp + Urinarybladder_hs_pre4 in the Golgi apparatus. Urinarybladder_GLCAT7g, encoded by (EXT1 and EXT2) or (EXT1 and EXT2).
- Urinarybladder_uacgam + Urinarybladder_hs_pre4 => Urinarybladder_h + Urinarybladder_udp + Urinarybladder_hs_pre5 in the Golgi apparatus. Urinarybladder_GLCNACT3g, encoded by (EXT1 and EXT2) or EXTL3 or (EXT1 and EXT2) or EXTL1.
- Urinarybladder_udpglcur + Urinarybladder_hs_pre5 => Urinarybladder_h + Urinarybladder_udp + Urinarybladder_hs_pre6 in the Golgi apparatus. Urinarybladder_GLCAT8g, encoded by (EXT1 and EXT2) or (EXT1 and EXT2).
- Urinarybladder_uacgam + Urinarybladder_hs_pre6 => Urinarybladder_h + Urinarybladder_udp + Urinarybladder_hs_pre7 in the Golgi apparatus. Urinarybladder_GLCNACT4g, encoded by (EXT1 and EXT2) or EXTL3 or (EXT1 and EXT2) or EXTL1.
- Urinarybladder_udpglcur + Urinarybladder_hs_pre7 => Urinarybladder_h + Urinarybladder_udp + Urinarybladder_hs_pre8 in the Golgi apparatus. Urinarybladder_GLCAT9g, encoded by (EXT1 and EXT2) or (EXT1 and EXT2).
- Urinarybladder_uacgam + Urinarybladder_hs_pre8 => Urinarybladder_h + Urinarybladder_udp + Urinarybladder_hs_pre9 in the Golgi apparatus. Urinarybladder_GLCNACT5g, encoded by (EXT1 and EXT2) or EXTL3 or (EXT1 and EXT2) or EXTL1.
- 4 Urinarybladder_h2o + 4 Urinarybladder_paps + Urinarybladder_hs_pre9 => 4 Urinarybladder_h + 4 Urinarybladder_ac + 4 Urinarybladder_pap + Urinarybladder_hs_pre10 in the Golgi apparatus. Urinarybladder_GLCNACDASg, encoded by NDST4 or NDST1 or NDST3 or NDST2.
- Urinarybladder_hs_pre10 => Urinarybladder_hs_pre11 in the Golgi apparatus. Urinarybladder_GLCAE2g, encoded by GLCE.
- 2 Urinarybladder_paps + Urinarybladder_hs_pre11 => 2 Urinarybladder_h + 2 Urinarybladder_pap + Urinarybladder_hs_pre12 in the Golgi apparatus. Urinarybladder_S2T4g, encoded by HS2ST1.
- 3 Urinarybladder_paps + Urinarybladder_hs_pre12 => 3 Urinarybladder_h + 3 Urinarybladder_pap + Urinarybladder_hs_pre13 in the Golgi apparatus. Urinarybladder_S6T25g, encoded by HS6ST3 or HS6ST1 or HS6ST2 or HS6ST2.
- Urinarybladder_paps + Urinarybladder_hs_pre13 => Urinarybladder_h + Urinarybladder_pap + Urinarybladder_hs_pre14 in the Golgi apparatus. Urinarybladder_S3T1g, encoded by HS3ST1 or HS3ST4 or HS3ST5.
- Urinarybladder_paps + Urinarybladder_hs_pre14 => Urinarybladder_h + Urinarybladder_pap + Urinarybladder_hs_pre15 in the Golgi apparatus. Urinarybladder_S3T2g, encoded by HS3ST2 or HS3ST4 or HS3ST5.
- Urinarybladder_paps + Urinarybladder_hs_pre15 => Urinarybladder_h + Urinarybladder_pap + Urinarybladder_hspg in the Golgi apparatus. Urinarybladder_S3T3g, encoded by HS3ST4 or HS3ST3A1 or HS3ST3B1 or HS3ST6.
- Urinarybladder_h2o + Urinarybladder_ha => Urinarybladder_glcur + Urinarybladder_ha_deg1 in the compartment l. Urinarybladder_GLCAASE8ly, encoded by GUSB or HYAL3.
- Urinarybladder_h2o + Urinarybladder_ha_deg1 => Urinarybladder_acgam + Urinarybladder_ha_pre1 in the compartment l. Urinarybladder_NACHEX27ly, encoded by (HEXA and HEXB) or HEXA or HEXB.
- 2 Urinarybladder_h2o + Urinarybladder_ha_pre1 => Urinarybladder_acgam + Urinarybladder_glcur in the compartment l. Urinarybladder_GLCAASE9ly, encoded by GUSB.
- Urinarybladder_h2o + Urinarybladder_hs_deg3 => Urinarybladder_acgam + Urinarybladder_hs_deg4 in the compartment l. Urinarybladder_GLCNACASE1ly, encoded by NAGLU.
- Urinarybladder_h2o + Urinarybladder_hs_deg4 => Urinarybladder_hs_deg5 + Urinarybladder_idour in the compartment l. Urinarybladder_IDOAASE1ly, encoded by IDUA.
- Urinarybladder_h2o + Urinarybladder_hs_deg8 => Urinarybladder_acgam + Urinarybladder_hs_deg9 in the compartment l. Urinarybladder_GLCNACASE2ly, encoded by NAGLU.
- Urinarybladder_h2o + Urinarybladder_hs_deg9 => Urinarybladder_glcur + Urinarybladder_hs_deg10 in the compartment l. Urinarybladder_GLCAASE1ly, encoded by GUSB.
- Urinarybladder_h2o + Urinarybladder_hs_deg14 => Urinarybladder_acgam + Urinarybladder_hs_deg15 in the compartment l. Urinarybladder_GLCNACASE3ly, encoded by NAGLU.
- Urinarybladder_h2o + Urinarybladder_hs_deg15 => Urinarybladder_h + Urinarybladder_so4 + Urinarybladder_hs_deg16 in the compartment l. Urinarybladder_S2TASE1ly, encoded by IDS or IDS.
- Urinarybladder_h2o + Urinarybladder_hs_deg16 => Urinarybladder_idour + Urinarybladder_hs_deg17 in the compartment l. Urinarybladder_IDOAASE2ly, encoded by IDUA.
- Urinarybladder_h2o + Urinarybladder_hs_deg20 => Urinarybladder_acgam + Urinarybladder_hs_deg21 in the compartment l. Urinarybladder_GLCNACASE4ly, encoded by NAGLU.
- Urinarybladder_h2o + Urinarybladder_hs_deg21 => Urinarybladder_h + Urinarybladder_so4 + Urinarybladder_hs_deg22 in the compartment l. Urinarybladder_S2TASE2ly, encoded by IDS or IDS.
- Urinarybladder_h2o + Urinarybladder_hs_deg22 => Urinarybladder_idour + Urinarybladder_hs_deg23 in the compartment l. Urinarybladder_IDOAASE3ly, encoded by IDUA.
- Urinarybladder_4hbz + Urinarybladder_decdp => Urinarybladder_3dphb + Urinarybladder_ppi in the mitochondrion. Urinarybladder_HBZOPT10m, encoded by COQ2.
- Urinarybladder_hmgcoa => Urinarybladder_accoa + Urinarybladder_acac in the compartment x. Urinarybladder_HMGLx, encoded by HMGCL.
- Urinarybladder_h2o + Urinarybladder_hspg => Urinarybladder_Ser_Gly_Ala_X_Gly + Urinarybladder_hs in the compartment l. Urinarybladder_HSPASEly, no gene assigned.
- Urinarybladder_gthrd + Urinarybladder_leuktrA4 => Urinarybladder_leuktrC4 in the endoplasmic reticulum. Urinarybladder_LTC4Sr, encoded by LTC4S or MGST3 or LTC4S or MGST2.
- Urinarybladder_h2o + Urinarybladder_leuktrC4 <=> Urinarybladder_glu_L + Urinarybladder_leuktrD4 in the endoplasmic reticulum. Urinarybladder_GGT5r, encoded by GGT5.
- Urinarybladder_atp + Urinarybladder_dcdp => Urinarybladder_adp + Urinarybladder_dctp in the mitochondrion. Urinarybladder_NDPK7m, encoded by NME4.
- Urinarybladder_h2o + Urinarybladder_amp => Urinarybladder_pi + Urinarybladder_adn in the compartment l. Urinarybladder_NTD7l, encoded by ACP2 or ACP3 or ACP6 or ACP5.
- Urinarybladder_prostgh2 <=> Urinarybladder_prostgd2 in the endoplasmic reticulum. Urinarybladder_PGDIr, encoded by PTGDS or HPGDS.
- Urinarybladder_prostgh2 <=> Urinarybladder_prostge2 in the endoplasmic reticulum. Urinarybladder_PGESr, encoded by PTGES2 or PTGES2 or PTGES or PTGES2 or PTGES or PTGES2.
- Urinarybladder_prostgh2 <=> Urinarybladder_prostgi2 in the endoplasmic reticulum. Urinarybladder_PGISr, encoded by PTGIS.
- Urinarybladder_7dhchsterol <=> Urinarybladder_pd3 in the cytosol. Urinarybladder_PVD3, no gene assigned.
- Urinarybladder_pd3 <=> Urinarybladder_vitd3 in the cytosol. Urinarybladder_VD3, no gene assigned.
- Urinarybladder_h2o + Urinarybladder_ksii_core2 => Urinarybladder_acnam + Urinarybladder_ksii_core2_deg1 in the compartment l. Urinarybladder_SIAASE3ly, encoded by CTSA and GLB1 and GALNS and NEU1.
- Urinarybladder_galgluside_hs + Urinarybladder_cmpacna => Urinarybladder_h + Urinarybladder_cmp + Urinarybladder_gm3_hs in the Golgi apparatus. Urinarybladder_SIAT9g, encoded by ST3GAL5.
- Urinarybladder_cmpacna + Urinarybladder_gm3_hs => Urinarybladder_h + Urinarybladder_cmp + Urinarybladder_gd3_hs in the Golgi apparatus. Urinarybladder_ST8SIA12, encoded by ST8SIA1.
- Urinarybladder_accoa + Urinarybladder_gd3_hs => Urinarybladder_coa + Urinarybladder_oagd3_hs in the Golgi apparatus. Urinarybladder_GAO1g, encoded by SLC33A1.
- Urinarybladder_bilirub + Urinarybladder_udpglcur <=> Urinarybladder_bilglcur + Urinarybladder_udp in the endoplasmic reticulum. Urinarybladder_UGT1A10r, encoded by UGT1A8.
- Urinarybladder_h2o + Urinarybladder_udp => Urinarybladder_h + Urinarybladder_pi + Urinarybladder_ump in the endoplasmic reticulum. Urinarybladder_NDP7er, encoded by CANT1 or ENTPD5 or ENTPD4.
- Urinarybladder_h + Urinarybladder_nadph + Urinarybladder_44mctr => Urinarybladder_nadp + Urinarybladder_44mzym in the endoplasmic reticulum. Urinarybladder_C14STRr, encoded by TM7SF2.
- 2 Urinarybladder_o2 + Urinarybladder_h + Urinarybladder_nadph + Urinarybladder_44mzym => 2 Urinarybladder_h2o + Urinarybladder_nadp + Urinarybladder_4mzym_int1 in the endoplasmic reticulum. Urinarybladder_r1134, no gene assigned.
- Urinarybladder_nadp + Urinarybladder_4mzym_int1 => Urinarybladder_h + Urinarybladder_nadph + Urinarybladder_co2 + Urinarybladder_4mzym_int2 in the endoplasmic reticulum. Urinarybladder_C3STDH1Pr, encoded by NSDHL.
- Urinarybladder_o2 + Urinarybladder_nadp + Urinarybladder_4mzym_int2 => Urinarybladder_h + Urinarybladder_nadph + Urinarybladder_co2 + Urinarybladder_zym_int2 in the endoplasmic reticulum. Urinarybladder_C4STMO2Pr, encoded by NSDHL.
- Urinarybladder_h + Urinarybladder_nadph + Urinarybladder_zym_int2 => Urinarybladder_nadp + Urinarybladder_zymst in the endoplasmic reticulum. Urinarybladder_C3STKR2r, encoded by HSD17B4.
- Urinarybladder_nadp + Urinarybladder_g6p <=> Urinarybladder_h + Urinarybladder_nadph + Urinarybladder_6pgl in the endoplasmic reticulum. Urinarybladder_G6PDH2rer, encoded by H6PD or G6PD.
- Urinarybladder_h2o + Urinarybladder_6pgl => Urinarybladder_h + Urinarybladder_6pgc in the endoplasmic reticulum. Urinarybladder_PGLer, encoded by H6PD.
- Urinarybladder_7dhchsterol + Urinarybladder_h + Urinarybladder_nadph => Urinarybladder_nadp + Urinarybladder_chsterol in the endoplasmic reticulum. Urinarybladder_DHCR72r, encoded by DHCR7.
- Urinarybladder_o2 + Urinarybladder_h + Urinarybladder_nadph + Urinarybladder_chsterol => Urinarybladder_h2o + Urinarybladder_nadp + Urinarybladder_xol24oh in the endoplasmic reticulum. Urinarybladder_P45046A1r, encoded by CYP46A1.
- Urinarybladder_h2o + 0.1 Urinarybladder_dolglcp_L => Urinarybladder_h + 0.1 Urinarybladder_dolp_L + Urinarybladder_glc_D in the endoplasmic reticulum. Urinarybladder_DOLGPP_Ler, no gene assigned.
- Urinarybladder_h2o + 0.1 Urinarybladder_dolp_L => Urinarybladder_pi + 0.1 Urinarybladder_dolichol_L in the endoplasmic reticulum. Urinarybladder_DOLPGT3_Ler, encoded by ALG10.
- Urinarybladder_h + Urinarybladder_nadh + Urinarybladder_estrone => Urinarybladder_nad + Urinarybladder_estradiol in the endoplasmic reticulum. Urinarybladder_HSD17B8r, encoded by HSD17B2.
- Urinarybladder_nad + Urinarybladder_dhea => Urinarybladder_h + Urinarybladder_nadh + Urinarybladder_andrstndn in the endoplasmic reticulum. Urinarybladder_HSD3B12r, encoded by HSD3B2.
- Urinarybladder_h + Urinarybladder_nadph + Urinarybladder_andrstndn => Urinarybladder_nadp + Urinarybladder_andrstandn in the endoplasmic reticulum. Urinarybladder_SR5AR2r, encoded by SRD5A1 or SRD5A2.
- Urinarybladder_h + Urinarybladder_nadph + Urinarybladder_andrstandn <=> Urinarybladder_nadp + Urinarybladder_andrstrn in the endoplasmic reticulum. Urinarybladder_HSD3A2r, encoded by AKR1C4.
- Urinarybladder_nadp + Urinarybladder_lthstrl <=> Urinarybladder_h + Urinarybladder_nadph + Urinarybladder_chlstol in the endoplasmic reticulum. Urinarybladder_r0783, encoded by DHCR24.
- Urinarybladder_o2 + Urinarybladder_h + Urinarybladder_nadph + Urinarybladder_lthstrl => Urinarybladder_7dhchsterol + 2 Urinarybladder_h2o + Urinarybladder_nadp in the endoplasmic reticulum. Urinarybladder_LSTO2r, encoded by SC5D or CYP7A1.
- Urinarybladder_h2o + Urinarybladder_ppi => Urinarybladder_h + 2 Urinarybladder_pi in the endoplasmic reticulum. Urinarybladder_PPAer, encoded by G6PC1 or G6PC3 or G6PC2.
- Urinarybladder_o2 + Urinarybladder_h + Urinarybladder_nadph + Urinarybladder_xol24oh => Urinarybladder_h2o + Urinarybladder_nadp + Urinarybladder_xoltri24 in the endoplasmic reticulum. Urinarybladder_P45039A1r, encoded by CYP39A1.
- Urinarybladder_h2o + Urinarybladder_uacgam => Urinarybladder_h + Urinarybladder_udp + Urinarybladder_acmana in the endoplasmic reticulum. Urinarybladder_r0113, encoded by GNE.
- Urinarybladder_o2 + Urinarybladder_h + Urinarybladder_nadph + Urinarybladder_xol27oh => Urinarybladder_h2o + Urinarybladder_nadp + Urinarybladder_xoltri27 in the endoplasmic reticulum. Urinarybladder_P4507B12r, encoded by CYP7B1.
- Urinarybladder_h2o + Urinarybladder_nad + Urinarybladder_CE2053 <=> 2 Urinarybladder_h + Urinarybladder_nadh + Urinarybladder_leuktrB4wcooh in the endoplasmic reticulum. Urinarybladder_RE3012R, encoded by ALDH3A2 or ALDH3A1.
- Urinarybladder_o2 + Urinarybladder_h + Urinarybladder_nadph + Urinarybladder_sql => Urinarybladder_h2o + Urinarybladder_nadp + Urinarybladder_Ssq23epx in the endoplasmic reticulum. Urinarybladder_SQLEr, encoded by SQLE.
- Urinarybladder_Ssq23epx => Urinarybladder_lanost in the endoplasmic reticulum. Urinarybladder_LNSTLSr, encoded by LSS.
- 3 Urinarybladder_o2 + 2 Urinarybladder_h + 3 Urinarybladder_nadph + Urinarybladder_lanost => 4 Urinarybladder_h2o + 3 Urinarybladder_nadp + Urinarybladder_44mctr + Urinarybladder_for in the endoplasmic reticulum. Urinarybladder_r0781, encoded by CYP51A1.
- Urinarybladder_h2o + Urinarybladder_h + Urinarybladder_leuktrB4wcooh <=> Urinarybladder_CE3554 in the endoplasmic reticulum. Urinarybladder_RE3016R, no gene assigned.
- Urinarybladder_h2o + Urinarybladder_crm_hs => Urinarybladder_sphings + Urinarybladder_Rtotal in the endoplasmic reticulum. Urinarybladder_ACER11r, encoded by ACER1 or ACER3.
- Urinarybladder_h2o + Urinarybladder_coke => Urinarybladder_h + Urinarybladder_bz + Urinarybladder_egme in the endoplasmic reticulum. Urinarybladder_COKECBESr, encoded by CES2.
- Urinarybladder_h + Urinarybladder_nadph + 2 Urinarybladder_frdp => Urinarybladder_nadp + 2 Urinarybladder_ppi + Urinarybladder_sql in the endoplasmic reticulum. Urinarybladder_SQLSr, encoded by FDFT1.
- Urinarybladder_h + Urinarybladder_nadph + Urinarybladder_zymst => Urinarybladder_nadp + Urinarybladder_zymstnl in the endoplasmic reticulum. Urinarybladder_r1380, encoded by DHCR24.
- Urinarybladder_zymstnl => Urinarybladder_lthstrl in the endoplasmic reticulum. Urinarybladder_EBP2r, encoded by EBP.
- Urinarybladder_o2 + Urinarybladder_h + Urinarybladder_nadph + Urinarybladder_estrone => Urinarybladder_h2o + Urinarybladder_nadp + Urinarybladder_C05300 in the endoplasmic reticulum. Urinarybladder_RE2235R, encoded by CYP1A1 or CYP1A2 or CYP2E1 or CYP3A4 or CYP2C8 or CYP2D6 or CYP2A6 or CYP19A1 or CYP2C9 or CYP4B1 or CYP2B6 or CYP3A5 or CYP2A7 or CYP3A7 or CYP2F1 or CYP2C18 or CYP2J2 or CYP4F8 or CYP1B1 or CYP2A13 or CYP4Z1 or CYP4X1 or CYP2S1 or CYP3A43 or CYP4F11 or CYP4F12.
- Urinarybladder_h + Urinarybladder_nadh + Urinarybladder_C05300 => Urinarybladder_nad + Urinarybladder_estriol in the endoplasmic reticulum. Urinarybladder_ESTR2r, no gene assigned.
- Urinarybladder_nad + Urinarybladder_leuktrB4woh <=> Urinarybladder_h + Urinarybladder_nadh + Urinarybladder_CE2053 in the endoplasmic reticulum. Urinarybladder_RE3011R, no gene assigned.
- Urinarybladder_o2 + Urinarybladder_h + Urinarybladder_nadph + Urinarybladder_leuktrB4woh => Urinarybladder_h2o + Urinarybladder_nadp + Urinarybladder_CE2056 in the endoplasmic reticulum. Urinarybladder_RE3014R, encoded by CYP4F2 or CYP4F3 or CYP4F22.
- Urinarybladder_o2 + Urinarybladder_h + Urinarybladder_nadph + Urinarybladder_CE2056 => Urinarybladder_h2o + Urinarybladder_nadp + Urinarybladder_CE3554 in the endoplasmic reticulum. Urinarybladder_RE3015R, encoded by CYP4F2 or CYP4F3 or CYP4F22.
- Urinarybladder_h + Urinarybladder_udpglcur => Urinarybladder_co2 + Urinarybladder_udpxyl in the endoplasmic reticulum. Urinarybladder_HMR_4124, encoded by UXS1.
- Urinarybladder_udpxyl + Urinarybladder_Ser_Gly_Ala_X_Gly => Urinarybladder_h + Urinarybladder_udp + Urinarybladder_xser in the endoplasmic reticulum. Urinarybladder_XYLTer, encoded by XYLT1 or XYLT2.
- Urinarybladder_h + Urinarybladder_nadph + Urinarybladder_tststerone => Urinarybladder_nadp + Urinarybladder_5adtststerone in the endoplasmic reticulum. Urinarybladder_SR5ARr, encoded by SRD5A2 or SRD5A1.
- Urinarybladder_zymst => Urinarybladder_chlstol in the endoplasmic reticulum. Urinarybladder_EBP1r, encoded by EBP.
- Urinarybladder_bilirub + 2 Urinarybladder_udpglcur => Urinarybladder_bildglcur + 2 Urinarybladder_udp in the endoplasmic reticulum. Urinarybladder_UGT1A2r, encoded by UGT1A10 or UGT1A8 or UGT1A6 or UGT1A5 or UGT1A9 or UGT1A1 or UGT1A3 or UGT1A7 or UGT1A4.
- Urinarybladder_occoa + Urinarybladder_crn => Urinarybladder_coa + Urinarybladder_c8crn in the compartment x. Urinarybladder_r0637, encoded by CROT.
- Urinarybladder_thbpt4acam <=> Urinarybladder_h2o + Urinarybladder_CE2705 in the nucleus. Urinarybladder_RE0830N, encoded by PCBD1 or PCBD2.
- Urinarybladder_CE5236 <=> Urinarybladder_CE2705 in the nucleus. Urinarybladder_RE2660N, encoded by PCBD1 or PCBD2.
- Urinarybladder_thbpt4acam <=> Urinarybladder_h2o + Urinarybladder_CE5236 in the nucleus. Urinarybladder_RE1709N, encoded by PCBD1 or PCBD2.
- Urinarybladder_CE5166 <=> Urinarybladder_cholcoar in the mitochondrion. Urinarybladder_RE2624M, encoded by AMACR.
- Urinarybladder_HC02203 <=> Urinarybladder_HC02207 in the cytosol. Urinarybladder_RE3566C, no gene assigned.
- Urinarybladder_atp + Urinarybladder_dtmp => Urinarybladder_adp + Urinarybladder_dtdp in the mitochondrion. Urinarybladder_DTMPKm, encoded by DTYMK.
- Urinarybladder_atp + Urinarybladder_dtdp => Urinarybladder_adp + Urinarybladder_dttp in the mitochondrion. Urinarybladder_NDPK4m, encoded by NME4.
- Urinarybladder_cit <=> Urinarybladder_icit in the cytosol. Urinarybladder_ACONT, encoded by ACO2 or ACO1.
- 2 Urinarybladder_5aop => 2 Urinarybladder_h2o + Urinarybladder_h + Urinarybladder_ppbng in the cytosol. Urinarybladder_PPBNGS, encoded by ALAD or ALAD.
- Urinarybladder_cit => Urinarybladder_ac + Urinarybladder_oaa in the cytosol. Urinarybladder_CITL, encoded by CLYBL or CLYBL.
- Urinarybladder_acgam <=> Urinarybladder_acmana in the cytosol. Urinarybladder_ACGAM2E, encoded by RENBP.
- Urinarybladder_atp + Urinarybladder_acmana => Urinarybladder_h + Urinarybladder_adp + Urinarybladder_acmanap in the cytosol. Urinarybladder_AMANK, encoded by GNE or NAGK.
- Urinarybladder_23dh1i56dio <=> Urinarybladder_CE4888 in the cytosol. Urinarybladder_DACT, no gene assigned.
- Urinarybladder_h2o + Urinarybladder_gm1_hs => Urinarybladder_gal + Urinarybladder_gm2_hs in the compartment l. Urinarybladder_BGAL1l, encoded by (CTSA) and (GLB1) and (GALNS) and (NEU1) and (PSAP) or (CTSA) and (GLB1) and (GALNS) and (NEU1) and (GM2A) or (CTSA) and (GLB1) and (PSAP) or (CTSA) and (GLB1) and (GM2A).
- Urinarybladder_h2o + Urinarybladder_gm2_hs => Urinarybladder_acgal + Urinarybladder_gm3_hs in the compartment l. Urinarybladder_HEXA1l, encoded by HEXA and HEXB and GM2A.
- Urinarybladder_h2o + Urinarybladder_gm3_hs => Urinarybladder_acnam + Urinarybladder_galgluside_hs in the compartment l. Urinarybladder_NEU11l, encoded by GLB1 and NEU1 and CTSA and GALNS.
- Urinarybladder_h2o + Urinarybladder_galgluside_hs => Urinarybladder_gal + Urinarybladder_gluside_hs in the compartment l. Urinarybladder_GLB1, encoded by (CTSA and GLB1 and GALNS and NEU1) or (CTSA and GLB1).
- Urinarybladder_h2o + Urinarybladder_gluside_hs => Urinarybladder_crm_hs + Urinarybladder_glc_D in the compartment l. Urinarybladder_GBAl, encoded by GBA1 or GBA1 or GBA1 or GBA1 or GBA1.
- Urinarybladder_h2o + Urinarybladder_thcrm_hs => Urinarybladder_gal + Urinarybladder_galgluside_hs in the compartment l. Urinarybladder_GLA2l, encoded by GLA and PSAP.
- Urinarybladder_crm_hs + Urinarybladder_pchol_hs => Urinarybladder_sphmyln_hs + Urinarybladder_dag_hs in the Golgi apparatus. Urinarybladder_SMS1S2, encoded by SGMS2 or SGMS1.
- Urinarybladder_gluside_hs + Urinarybladder_udpgal => Urinarybladder_h + Urinarybladder_udp + Urinarybladder_galgluside_hs in the endoplasmic reticulum. Urinarybladder_HMR_0765, encoded by GLT8D1 or B4GALT7 or PIGV or PIGB or POMGNT1 or B4GALT1 or UGGT2 or GALNTL5 or GALNT7 or B4GALT2 or A4GNT or B4GALT6 or PIGZ or GLT8D2 or B4GALT4 or GCNT7 or STT3A or UGGT1 or B4GALNT3 or PIGM or OGT or GBGT1 or B3GNT7 or B4GALT5 or B4GALT3 or B3GALT2 or B3GALNT2 or POGLUT1 or STT3B or B4GALNT2 or MGAT5B or B3GNT2 or B3GALT1 or FUT9 or POFUT3 or QTGAL or B3GNT4 or B3GNT5 or B3GNT8 or B3GNT3 or FUT7 or B4GALNT4 or B3GALT5 or B3GLCT or ALG1L1P or FUT4 or POFUT4 or B3GNT6 or GLT6D1 or MGAT4D or GCNT2P1 or B3GNT9 or ALG1L2.
- Urinarybladder_coa + Urinarybladder_lnlncgcrn <=> Urinarybladder_crn + Urinarybladder_lnlncgcoa in the endoplasmic reticulum. Urinarybladder_HMR_2886, encoded by CRAT.
- Thyroidgland_galgluside_hs + Thyroidgland_udpgal => Thyroidgland_h + Thyroidgland_thcrm_hs + Thyroidgland_udp in the Golgi apparatus. Thyroidgland_A4GALTg, encoded by A4GALT.
- Thyroidgland_h + Thyroidgland_udpglcur => Thyroidgland_co2 + Thyroidgland_udpxyl in the Golgi apparatus. Thyroidgland_UDPGLDCg, encoded by UXS1.
- Thyroidgland_thcrm_hs + Thyroidgland_udpacgal => Thyroidgland_h + Thyroidgland_udp + Thyroidgland_gbside_hs in the Golgi apparatus. Thyroidgland_B3GALT3g, encoded by B3GALNT1 or B3GALNT1 or B3GALNT1 or B3GALNT1.
- Thyroidgland_acgal + Thyroidgland_gbside_hs => Thyroidgland_acgbgbside_hs + Thyroidgland_h2o in the Golgi apparatus. Thyroidgland_B3GNT36g, encoded by B3GNT3.
- 4 Thyroidgland_h2o + 4 Thyroidgland_paps + Thyroidgland_hs_pre9 => 4 Thyroidgland_h + 4 Thyroidgland_ac + 4 Thyroidgland_pap + Thyroidgland_hs_pre10 in the Golgi apparatus. Thyroidgland_GLCNACDASg, encoded by NDST4 or NDST1 or NDST3 or NDST2.
- Thyroidgland_hs_pre10 => Thyroidgland_hs_pre11 in the Golgi apparatus. Thyroidgland_GLCAE2g, encoded by GLCE.
- 2 Thyroidgland_paps + Thyroidgland_hs_pre11 => 2 Thyroidgland_h + 2 Thyroidgland_pap + Thyroidgland_hs_pre12 in the Golgi apparatus. Thyroidgland_S2T4g, encoded by HS2ST1.
- 3 Thyroidgland_paps + Thyroidgland_hs_pre12 => 3 Thyroidgland_h + 3 Thyroidgland_pap + Thyroidgland_hs_pre13 in the Golgi apparatus. Thyroidgland_S6T25g, encoded by HS6ST3 or HS6ST1 or HS6ST2 or HS6ST2.
- Thyroidgland_paps + Thyroidgland_hs_pre13 => Thyroidgland_h + Thyroidgland_pap + Thyroidgland_hs_pre14 in the Golgi apparatus. Thyroidgland_S3T1g, encoded by HS3ST1 or HS3ST4 or HS3ST5.
- Thyroidgland_paps + Thyroidgland_hs_pre14 => Thyroidgland_h + Thyroidgland_pap + Thyroidgland_hs_pre15 in the Golgi apparatus. Thyroidgland_S3T2g, encoded by HS3ST2 or HS3ST4 or HS3ST5.
- Thyroidgland_paps + Thyroidgland_hs_pre15 => Thyroidgland_h + Thyroidgland_pap + Thyroidgland_hspg in the Golgi apparatus. Thyroidgland_S3T3g, encoded by HS3ST4 or HS3ST3A1 or HS3ST3B1 or HS3ST6.
- Thyroidgland_udp + Thyroidgland_h2o => Thyroidgland_h + Thyroidgland_pi + Thyroidgland_ump in the Golgi apparatus. Thyroidgland_NDP7g, encoded by ENTPD4.
- Thyroidgland_h2o + Thyroidgland_dhcrm_hs => Thyroidgland_Rtotal + Thyroidgland_sphgn in the Golgi apparatus. Thyroidgland_ACER22g, encoded by ACER2 or ACER3.
- Thyroidgland_5HPET => Thyroidgland_h2o + Thyroidgland_leuktrA4 in the cytosol. Thyroidgland_ALOX52, encoded by ALOX5.
- Thyroidgland_h2o + Thyroidgland_2dr1p => Thyroidgland_pi + Thyroidgland_drib in the cytosol. Thyroidgland_2DR1PP, no gene assigned.
- Thyroidgland_asp_L + Thyroidgland_cbp <=> Thyroidgland_h + Thyroidgland_pi + Thyroidgland_cbasp in the cytosol. Thyroidgland_ASPCTr, encoded by CAD.
- Thyroidgland_h2o + Thyroidgland_dhor_S <=> Thyroidgland_h + Thyroidgland_cbasp in the cytosol. Thyroidgland_DHORTS, encoded by CAD.
- Thyroidgland_h + Thyroidgland_nadh + Thyroidgland_34dhmald <=> Thyroidgland_nad + Thyroidgland_34dhoxpeg in the cytosol. Thyroidgland_34DHOXPEGOX, encoded by ADH6 or ADH4 or (ADH1B and ADH1A) or ADH7 or (ADH1C and ADH1A) or ADH5 or ADHFE1 or (ADH1B and ADH1C).
- Thyroidgland_h2o + Thyroidgland_nad + Thyroidgland_34dhmald => 2 Thyroidgland_h + Thyroidgland_nadh + Thyroidgland_34dhoxmand in the cytosol. Thyroidgland_34DHXMANDACOX, encoded by ALDH3B1 or ALDH3A1 or ALDH1A3.
- Thyroidgland_amet + Thyroidgland_34dhoxmand <=> Thyroidgland_h + Thyroidgland_ahcys + Thyroidgland_3mox4hoxm in the cytosol. Thyroidgland_HMR_6755, encoded by COMT or LRTOMT.
- Thyroidgland_h2o + Thyroidgland_nadp + Thyroidgland_3m4hpga <=> 2 Thyroidgland_h + Thyroidgland_nadph + Thyroidgland_3mox4hoxm in the cytosol. Thyroidgland_3MOX4HOXPGALDOX_NADP_, encoded by ALDH3B2 or ALDH1A3 or ALDH3B1 or ALDH3A1.
- Thyroidgland_h + Thyroidgland_nadph + Thyroidgland_3dsphgn => Thyroidgland_nadp + Thyroidgland_sphgn in the cytosol. Thyroidgland_3DSPHR, encoded by KDSR.
- Thyroidgland_nadp + Thyroidgland_dhcrm_hs => Thyroidgland_h + Thyroidgland_nadph + Thyroidgland_crm_hs in the cytosol. Thyroidgland_DHCRD1, encoded by DEGS1 or DEGS1 or DEGS2.
- Thyroidgland_pchol_hs + Thyroidgland_crm_hs => Thyroidgland_dag_hs + Thyroidgland_sphmyln_hs in the cytosol. Thyroidgland_SMS, encoded by SGMS1.
- Thyroidgland_cdpchol + Thyroidgland_dag_hs => Thyroidgland_h + Thyroidgland_cmp + Thyroidgland_pchol_hs in the cytosol. Thyroidgland_CEPTC, encoded by CEPT1 or CHPT1.
- Thyroidgland_cdpdag_hs + Thyroidgland_inost <=> Thyroidgland_h + Thyroidgland_cmp + Thyroidgland_pail_hs in the cytosol. Thyroidgland_CDIPTr, encoded by CDIPT or CDIPT.
- Thyroidgland_cmp + Thyroidgland_dgtp <=> Thyroidgland_cdp + Thyroidgland_dgdp in the cytosol. Thyroidgland_CYTK10, encoded by CMPK1.
- Thyroidgland_ctp + Thyroidgland_dcmp <=> Thyroidgland_cdp + Thyroidgland_dcdp in the cytosol. Thyroidgland_CYTK5, encoded by CMPK1.
- Thyroidgland_h + Thyroidgland_pep + Thyroidgland_cdp => Thyroidgland_pyr + Thyroidgland_ctp in the cytosol. Thyroidgland_r0153, encoded by PKLR.
- Thyroidgland_h + Thyroidgland_ctp + Thyroidgland_cholp => Thyroidgland_ppi + Thyroidgland_cdpchol in the cytosol. Thyroidgland_CHLPCTD, encoded by PCYT1A or PCYT1B.
- Thyroidgland_h + Thyroidgland_atp + Thyroidgland_nmn <=> Thyroidgland_nad + Thyroidgland_ppi in the cytosol. Thyroidgland_NMNATr, encoded by NMNAT3 or NMNAT2 or NMNAT2.
- Thyroidgland_h2o + Thyroidgland_nad + Thyroidgland_3m4hpga => 2 Thyroidgland_h + Thyroidgland_nadh + Thyroidgland_3mox4hoxm in the cytosol. Thyroidgland_3MOX4HOXPGALDOX, encoded by ALDH3B2 or ALDH1A3 or ALDH3B1 or ALDH3A1.
- Thyroidgland_nad + Thyroidgland_abt <=> Thyroidgland_h + Thyroidgland_nadh + Thyroidgland_xylu_L in the cytosol. Thyroidgland_ABTD, no gene assigned.
- Thyroidgland_o2 + Thyroidgland_h + Thyroidgland_nadph + Thyroidgland_acetone => Thyroidgland_h2o + Thyroidgland_nadp + Thyroidgland_acetol in the cytosol. Thyroidgland_ACTNMO, encoded by CYP2E1.
- Thyroidgland_h + Thyroidgland_nadph + Thyroidgland_acetol => Thyroidgland_nadp + Thyroidgland_12ppd_S in the cytosol. Thyroidgland_ALR3, encoded by AKR1A1 or AKR7A2 or AKR1A1 or AKR1B1.
- Thyroidgland_nad + Thyroidgland_12ppd_S => Thyroidgland_h + Thyroidgland_nadh + Thyroidgland_lald_L in the cytosol. Thyroidgland_ALCD21_L, encoded by ADH6 or ADH1B or ADH1B and ADH1A or ADH5 or ADH1C or PTGR3 or ADHFE1 or ADH4 or ADH1A or (ADH1C and ADH1A) or PTGR3 or (ADH1B and ADH1C) or ADH7.
- Thyroidgland_h2o + Thyroidgland_h + Thyroidgland_adn => Thyroidgland_nh4 + Thyroidgland_ins in the cytosol. Thyroidgland_ADA, encoded by ADA.
- Thyroidgland_atp + Thyroidgland_ins => Thyroidgland_h + Thyroidgland_adp + Thyroidgland_imp in the cytosol. Thyroidgland_INSK, no gene assigned.
- Thyroidgland_amp + Thyroidgland_gtp <=> Thyroidgland_adp + Thyroidgland_gdp in the cytosol. Thyroidgland_ADK3, encoded by AK5 or AK5.
- Thyroidgland_h2o + Thyroidgland_adp => Thyroidgland_h + Thyroidgland_pi + Thyroidgland_amp in the cytosol. Thyroidgland_r0028, encoded by ENTPD1 or ENTPD3 or ENTPD8.
- Thyroidgland_h2o + Thyroidgland_h + Thyroidgland_amp => Thyroidgland_nh4 + Thyroidgland_imp in the cytosol. Thyroidgland_AMPDA, encoded by AMPD2 or AMPD1 or AMPD2 or AMPD3 or AMPD2.
- Thyroidgland_nh4 + Thyroidgland_nadp + Thyroidgland_imp <=> 2 Thyroidgland_h + Thyroidgland_nadph + Thyroidgland_gmp in the cytosol. Thyroidgland_r0276, encoded by GMPR2 or GMPR.
- Thyroidgland_atp + Thyroidgland_gmp <=> Thyroidgland_adp + Thyroidgland_gdp in the cytosol. Thyroidgland_GK1, encoded by GUK1.
- Thyroidgland_atp + Thyroidgland_amp <=> 2 Thyroidgland_adp in the cytosol. Thyroidgland_ADK1, encoded by AK4 or AK4 or AK2 or AK2 or AK2 or AK4.
- Thyroidgland_atp + Thyroidgland_dgmp <=> Thyroidgland_adp + Thyroidgland_dgdp in the cytosol. Thyroidgland_DGK1, encoded by GUK1.
- Thyroidgland_atp + Thyroidgland_dtdp <=> Thyroidgland_adp + Thyroidgland_dttp in the cytosol. Thyroidgland_NDPK4, encoded by NME4.
- Thyroidgland_atp + Thyroidgland_dudp <=> Thyroidgland_adp + Thyroidgland_dutp in the cytosol. Thyroidgland_NDPK6, encoded by NME4 or NME6.
- Thyroidgland_atp + Thyroidgland_dcdp <=> Thyroidgland_adp + Thyroidgland_dctp in the cytosol. Thyroidgland_NDPK7, encoded by NME4.
- Thyroidgland_atp + Thyroidgland_idp <=> Thyroidgland_adp + Thyroidgland_itp in the cytosol. Thyroidgland_NDPK9, encoded by (NME2 and NME1) or (NME1 and NME2).
- Thyroidgland_atp + Thyroidgland_3pg <=> Thyroidgland_adp + Thyroidgland_13dpg in the cytosol. Thyroidgland_PGK, encoded by PGK1 or MIA3 or PGK2.
- Thyroidgland_pi + Thyroidgland_nad + Thyroidgland_g3p <=> Thyroidgland_h + Thyroidgland_nadh + Thyroidgland_13dpg in the cytosol. Thyroidgland_GAPD, encoded by GAPDH or GAPDHS.
- Thyroidgland_h2o + Thyroidgland_13dpg => Thyroidgland_h + Thyroidgland_pi + Thyroidgland_3pg in the cytosol. Thyroidgland_ACYP, encoded by RWDD2A or ACYP2 or ACYP1 or ACYP1.
- Thyroidgland_nad + Thyroidgland_3pg => Thyroidgland_h + Thyroidgland_nadh + Thyroidgland_3php in the cytosol. Thyroidgland_PGCD, encoded by PHGDH.